Glucosinolate biosynthesis in Neisseria meningitidis serogroup B (strain M01-240355)
Subsystem of Path2Models BMID000000142494, a genome-scale metabolic model of Neisseria meningitidis serogroup B (strain M01-240355). It holds 3 reactions and 3 genes.
The model assigns no subsystems; reactions are grouped by the KEGG pathway of their KEGG reaction, so a group may be only a fragment of its pathway. Arrows are two-way because the pipeline did not curate directions.

1. L-Valine:2-oxoglutarate aminotransferase, EC 2.6.1.42, 2.6.1.6
   3-methyl-2-oxobutanoate + L-glutamate <=> L-valine zwitterion + 2-oxoglutarate  (intracellular)
   Genes: NMBM01240355_0347 or NMBM01240355_1404 or NMBM01240355_1751
   KEGG R01214

2. L-Isoleucine:2-oxoglutarate aminotransferase, EC 2.6.1.42, 2.6.1.67
   2-oxoglutarate + L-isoleucine zwitterion <=> (S)-3-methyl-2-oxovalerate + L-glutamate  (intracellular)
   Genes: NMBM01240355_0347
   KEGG R02199

3. L-Leucine:2-oxoglutarate aminotransferase, EC 2.6.1.42, 2.6.1.6, 2.6.1.67
   4-methyl-2-oxopentanoate + L-glutamate <=> L-leucine zwitterion + 2-oxoglutarate  (intracellular)
   Genes: NMBM01240355_0347
   KEGG R01090

Genes: NMBM01240355_0347, NMBM01240355_1404, NMBM01240355_1751